pyruvate fermentation to butanol I in an organism or community that the file does not name
Subsystem of ecoli_k12 (kshitijtandon/fisabio-gapseq-workshop), a genome-scale metabolic model of an organism or community that the file does not name. It holds 33 reactions and 13 genes.

- NADP + Ethanol <=> H+ + NADPH + Acetaldehyde in the cytosol. Ethanol:NADP+ oxidoreductase (EC 1.1.1.2), encoded by NP_414859.1.
- NADP + Glycerol <=> H+ + NADPH + D-Glyceraldehyde in the cytosol. Glycerol:NADP+ oxidoreductase (EC 1.1.1.2), encoded by NP_414859.1 or NP_417485.4.
- NAD + CoA + Butanal <=> H+ + NADH + Butyryl-CoA in the cytosol. butanal:NAD+ oxidoreductase (CoA-acylating) (EC 1.2.1.57), encoded by NP_414885.1 or NP_415757.1 or NP_416950.1.
- NADP + CoA + Butanal <=> H+ + NADPH + Butyryl-CoA in the cytosol. butanal:NADP+ oxidoreductase (CoA-acylating) (EC 1.2.1.57), encoded by NP_415757.1.
- Acetyl-CoA + Butyryl-CoA <=> CoA + 3-Oxohexanoyl-CoA in the cytosol. butanoyl-CoA:acetyl-CoA C-butanoyltransferase (EC 2.3.1.16, 2.3.1.9), encoded by NP_415915.1 or NP_416728.1 or NP_416844.1 or NP_417321.2 or YP_026272.1.
- NAD + (S)-Hydroxyhexanoyl-CoA <=> H+ + NADH + 3-Oxohexanoyl-CoA in the cytosol. (S)-Hydroxyhexanoyl-CoA:NAD+ oxidoreductase (EC 1.1.1.35), encoded by NP_415913.1 and (NP_416843.1 or NP_418288.1).
- NAD + (S)-3-Hydroxybutyryl-CoA <=> H+ + NADH + Acetoacetyl-CoA in the cytosol. (S)-3-Hydroxybutanoyl-CoA:NAD+ oxidoreductase (EC 1.1.1.35), encoded by NP_415913.1 and (NP_416843.1 or NP_418288.1).
- 2 Acetyl-CoA <=> CoA + Acetoacetyl-CoA in the cytosol. Acetyl-CoA:acetyl-CoA C-acetyltransferase (EC 2.3.1.16, 2.3.1.9), encoded by NP_415915.1 or NP_416728.1 or NP_416844.1 or NP_417321.2 or YP_026272.1.
- NADP + Tryptophol <=> H+ + NADPH + Indoleacetaldehyde in the cytosol. indole-3-ethanol:NADP+ oxidoreductase (EC 1.1.1.2), encoded by NP_414859.1.
- (S)-3-Hydroxybutyryl-CoA <=> H2O + Crotonyl-CoA in the cytosol. (S)-3-Hydroxybutanoyl-CoA hydro-lyase (EC 4.2.1.55), no gene assigned.
- (R)-3-Hydroxybutanoyl-CoA <=> H2O + Crotonyl-CoA in the cytosol. (3R)-3-Hydroxybutanoyl-CoA hydro-lyase (EC 4.2.1.55), no gene assigned.
- H2O + H+ + Crotonyl-CoA <=> 3-Hydroxybutanoyl-CoA in the cytosol. rxn03874 (EC 4.2.1.55), no gene assigned.
- NAD + (S)-3-Hydroxyhexadecanoyl-CoA <=> H+ + NADH + 3-Oxopalmitoyl-CoA in the cytosol. (S)-3-Hydroxyhexadecanoyl-CoA:NAD+ oxidoreductase (EC 1.1.1.35), encoded by NP_415913.1 and (NP_416843.1 or NP_418288.1).
- NAD + (S)-3-Hydroxydodecanoyl-CoA <=> H+ + NADH + 3-Oxododecanoyl-CoA in the cytosol. (S)-3-Hydroxydodecanoyl-CoA:NAD+ oxidoreductase (EC 1.1.1.35), encoded by NP_415913.1 and (NP_416843.1 or NP_418288.1).
- NAD + (S)-Hydroxydecanoyl-CoA <=> H+ + NADH + 3-Oxodecanoyl-CoA in the cytosol. (S)-Hydroxydecanoyl-CoA:NAD+ oxidoreductase (EC 1.1.1.35), encoded by NP_415913.1 and (NP_416843.1 or NP_418288.1).
- NAD + (S)-Hydroxyoctanoyl-CoA <=> H+ + NADH + 3-Oxooctanoyl-CoA in the cytosol. (S)-Hydroxyoctanoyl-CoA:NAD+ oxidoreductase (EC 1.1.1.35), encoded by NP_415913.1 and (NP_416843.1 or NP_418288.1).
- NAD + 3alpha,7alpha,24-Trihydroxy-5beta-cholestanoyl-CoA <=> H+ + NADH + 3alpha,7alpha-Dihydroxy-5beta-24-oxocholestanoyl-CoA in the cytosol. 3alpha,7alpha,24-trihydroxy-5beta-cholestanoyl-CoA:NAD+ oxidoreductase (EC 1.1.1.35), encoded by NP_415913.1 and (NP_416843.1 or NP_418288.1).
- NAD + 3alpha,7alpha,12alpha,24-Tetrahydroxy-5beta-cholestanoyl-CoA <=> H+ + NADH + 3alpha,7alpha,12alpha-Trihydroxy-5beta-24-oxocholestanoyl-CoA in the cytosol. 3alpha,7alpha,12alpha,24-tetrahydroxy-5beta-cholestanoyl-CoA:NAD+ oxidoreductase (EC 1.1.1.35), encoded by NP_415913.1 and (NP_416843.1 or NP_418288.1).
- NAD + (24R,25R)-3alpha,7alpha,12alpha,24-Tetrahydroxy-5beta-cholestan-26- oyl-CoA <=> H+ + NADH + 3alpha,7alpha,12alpha-Trihydroxy-5beta-24-oxocholestanoyl-CoA in the cytosol. 3alpha,7alpha,12alpha,24-tetrahydroxy-5beta-cholestanoyl-CoA:NAD+ oxidoreductase (EC 1.1.1.35), encoded by NP_415913.1 and (NP_416843.1 or NP_418288.1).
- NADP + 6-Hydroxyhexanoate <=> H+ + NADPH + 6-Oxohexanoate in the cytosol. 6-Hydroxyhexanoate:NADP+ oxidoreductase (EC 1.1.1.2), encoded by NP_414859.1.
- NAD + (Hydroxymethylphenyl)succinyl-CoA <=> H+ + NADH + Benzoylsuccinyl-CoA in the cytosol. (3S)-3-Hydroxyacyl-CoA:NAD+ oxidoreductase (EC 1.1.1.35), encoded by NP_415913.1 and (NP_416843.1 or NP_418288.1).
- H+ + NADH + 3-Oxoadipyl-CoA => NAD + (3S)-3-Hydroxyadipyl-CoA in the cytosol. (S)-3-hydroxyacyl-CoA:NAD+ oxidoreductase (EC 1.1.1.35), encoded by NP_415913.1 and (NP_416843.1 or NP_418288.1).
- NAD + (S)-3-Hydroxyacyl-CoA <=> H+ + NADH + 3-Oxoacyl-CoA in the cytosol. (3S)-3-Hydroxyacyl-CoA:NAD+ oxidoreductase (EC 1.1.1.35), encoded by NP_415913.1 and (NP_416843.1 or NP_418288.1).
- H+ + NADH + 3-Oxotetradecanoyl-CoA => NAD + (S)-3-Hydroxytetradecanoyl-CoA in the cytosol. (S)-3-Hydroxytetradecanoyl-CoA:NAD+ oxidoreductase (EC 1.1.1.35), encoded by NP_415913.1 and (NP_416843.1 or NP_418288.1).
- NAD + 3-Hydroxy-OPC8-CoA <=> H+ + NADH + 3-Oxo-OPC8-CoA in the cytosol. rxn07680 (EC 1.1.1.35), encoded by NP_415913.1 and (NP_416843.1 or NP_418288.1).
- NAD + 3-Hydroxy-OPC6-CoA <=> H+ + NADH + 3-Oxo-OPC6-CoA in the cytosol. rxn07684 (EC 1.1.1.35), encoded by NP_415913.1 and (NP_416843.1 or NP_418288.1).
- NAD + 3-Hydroxy-OPC4-CoA <=> H+ + NADH + 3-Oxo-OPC4-CoA in the cytosol. rxn07688 (EC 1.1.1.35), encoded by NP_415913.1 and (NP_416843.1 or NP_418288.1).
- NAD + 3-Hydroxy-5-methylhex-4-enoyl-CoA <=> H+ + NADH + 5-Methyl-3-oxo-4-hexenoyl-CoA in the cytosol. 3-hydroxy-5-methylhex-4-enoyl-CoA:NAD+ oxidoreductase (EC 1.1.1.35), encoded by NP_415913.1 and (NP_416843.1 or NP_418288.1).
- NAD + (S)-3-Hydroxyoctadecanoyl-CoA => H+ + NADH + 3-Oxostearoyl-CoA in the cytosol. 3-hydroxyacyl-CoA dehydrogenase (3-oxooctadecanoyl-CoA) (EC 1.1.1.35), encoded by NP_415913.1 and (NP_416843.1 or NP_418288.1).
- NAD + (2R)-3-hydroxy-2-methylpropanoate <=> H+ + NADH + (2S)-2-methyl-3-oxopropanoate in the cytosol. 3-Hydroxy-2-methylpropanoate:NAD+ oxidoreductase (EC 1.1.1.35), encoded by NP_415913.1 and (NP_416843.1 or NP_418288.1).
- H+ + CO2 + Acetyl-CoA + 2 Reducedferredoxin <=> Pyruvate + CoA + 2 Oxidizedferredoxin in the cytosol. pyruvate ferredoxin oxidoreductase (EC 1.2.7.1), no gene assigned.
- 2 H+ + Pyruvate + CoA + FMN => CO2 + Acetyl-CoA + FMNH2 in the cytosol. PDH2 (EC 1.2.7.1, 1.2.7.2), no gene assigned.
- CoA + 2-Oxobutyrate + 2 Oxidizedferredoxin => H+ + CO2 + Propionyl-CoA + 2 Reducedferredoxin in the cytosol. 2-oxobutanoate:ferredoxin 2-oxidoreductase (CoA-propionylating) (EC 1.2.7.1, 1.2.7.2), no gene assigned.

Genes: NP_415915.1, NP_416728.1, NP_416844.1, NP_417321.2, YP_026272.1, NP_414859.1, NP_417485.4, NP_414885.1, NP_415757.1, NP_416950.1, NP_415913.1, NP_416843.1, NP_418288.1